preQ0 biosynthesis in an organism or community that the file does not name
Subsystem of Oscillatoria-nigro-viridis (paromita98/RECONSTRUCTION-OF-GENOME-SCALE-METABOLIC-MODEL), a genome-scale metabolic model of an organism or community that the file does not name. It holds 5 reactions and 2 genes.

reaction | equation | compartment | EC | gene rule | PMID
GTP 7,8-8,9-dihydrolase | H2O + GTP → 2 H+ + Formate + 7,8-Dihydroneopterin 3'-triphosphate | cytosol | 3.5.4.16 | NC_019729_1_1100186_1100713 or NC_019729_1_6307848_6308387 | -
formamidopyrimidine nucleoside triphosphate amidohydrolase | H2O + Formamidopyrimidine nucleoside triphosphate ⇌ H+ + Formate + 2,5-Diaminopyrimidine nucleoside triphosphate | cytosol | 3.5.4.16 | NC_019729_1_1100186_1100713 or NC_019729_1_6307848_6308387 | -
2,5-Diaminopyrimidine nucleoside triphosphate mutase | 2,5-Diaminopyrimidine nucleoside triphosphate ⇌ 2,5-Diamino-6-(5'-triphosphoryl-3',4'-trihydroxy-2'-oxopentyl)- amino-4-oxopyrimidine | cytosol | 3.5.4.16 | NC_019729_1_1100186_1100713 or NC_019729_1_6307848_6308387 | -
2-Amino-4-hydroxy-6-(erythro-1,2,3-trihydroxypropyl) dihydropteridine triphosphate hydrolase | 2,5-Diamino-6-(5'-triphosphoryl-3',4'-trihydroxy-2'-oxopentyl)- amino-4-oxopyrimidine → H2O + 7,8-Dihydroneopterin 3'-triphosphate | cytosol | 3.5.4.16 | NC_019729_1_1100186_1100713 or NC_019729_1_6307848_6308387 | -
GTP 8,9-hydrolase | H2O + GTP → H+ + Formamidopyrimidine nucleoside triphosphate | cytosol | 3.5.4.16 | NC_019729_1_1100186_1100713 or NC_019729_1_6307848_6308387 | -

Genes: NC_019729_1_1100186_1100713, NC_019729_1_6307848_6308387